One subsystem of Microcystis_aeruginosa_PCC_9443_net_KBase_model (jackmeersman/ComputationalBiologyResearch), a genome-scale metabolic model of Microcystis aeruginosa PCC 9443: 18 reactions and 26 genes.
The model file names no subsystems; reactions are grouped by the subsystem or pathway that their identifiers have in BiGG, VMH, KEGG or MetaCyc, so a group may be only a fragment of its pathway.

1. ATP:L-aspartate 4-phosphotransferase, EC 2.7.2.4
   ATP + L-Aspartate <=> ADP + 4-Phospho-L-aspartate  (cytosol_0)
   Genes: ((kb|g.24952.CDS.4496)) or ((kb|g.24952.CDS.1555 or kb|g.24952.CDS.4345))

2. L-Aspartate-4-semialdehyde:NADP+ oxidoreductase (phosphorylating), EC 1.2.1.11
   NADPH + H+ + 4-Phospho-L-aspartate => NADP + Phosphate + L-Aspartate4-semialdehyde  (cytosol_0)
   Genes: ((kb|g.24952.CDS.1207)) or ((kb|g.24952.CDS.1207))

3. L-Homoserine:NAD+ oxidoreductase, EC 1.1.1.3
   NAD + L-Homoserine <=> NADH + H+ + L-Aspartate4-semialdehyde  (cytosol_0)
   Genes: ((kb|g.24952.CDS.2599 or kb|g.24952.CDS.1241)) or ((kb|g.24952.CDS.1241 or kb|g.24952.CDS.2599))

4. L-Homoserine:NADP+ oxidoreductase, EC 1.1.1.3
   NADP + L-Homoserine <=> NADPH + H+ + L-Aspartate4-semialdehyde  (cytosol_0)
   Genes: ((kb|g.24952.CDS.1241 or kb|g.24952.CDS.2599)) or ((kb|g.24952.CDS.1241 or kb|g.24952.CDS.2599))

5. glycine oxygen oxidoreductase deaminating, EC 1.4.3.19, 1.4.3.2, 1.4.3.3
   H2O + O2 + Glycine => NH3 + H2O2 + Glyoxalate  (cytosol_0)
   Genes: kb|g.24952.CDS.2488

6. ATP:L-homoserine O-phosphotransferase, EC 2.7.1.39
   ATP + L-Homoserine <=> ADP + H+ + O-Phospho-L-homoserine  (cytosol_0)
   Genes: kb|g.24952.CDS.5094 or kb|g.24952.CDS.4210

7. O phospho L homoserine phosphate lyase adding waterL threonine forming, EC 4.2.3.1, 4.2.99.2
   H2O + O-Phospho-L-homoserine => Phosphate + L-Threonine  (cytosol_0)
   Genes: kb|g.24952.CDS.4310 or kb|g.24952.CDS.2193

8. L threonine ammonia lyase 2 oxobutanoate forming, EC 4.3.1.19
   L-Threonine => NH3 + 2-Oxobutyrate  (cytosol_0)
   Genes: kb|g.24952.CDS.455

9. L-Arginine:glycine amidinotransferase, EC 2.1.4.1
   Glycine + L-Arginine <=> Ornithine + Glycocyamine  (cytosol_0)
   Genes: kb|g.24952.CDS.4214

10. rxn12191, EC 1.1.1.-, 1.1.1.1
   NADP + Choline <=> NADPH + H+ + Betaine aldehyde  (cytosol_0)
   Genes: kb|g.24952.CDS.4591 or kb|g.24952.CDS.4801

11. choline dehydrogenase, EC 1.1.1.1
   NAD + Choline <=> NADH + H+ + Betaine aldehyde  (cytosol_0)
   Genes: kb|g.24952.CDS.4591 or kb|g.24952.CDS.4801

12. ATP:(R)-glycerate 3-phosphotransferase, EC 2.7.1.31
   Glycerate + ATP => ADP + 3-Phosphoglycerate + H+  (cytosol_0)
   Genes: unknown gene

13. 3-Phospho-D-glycerate:NAD+ 2-oxidoreductase, EC 1.1.1.95
   NAD + 3-Phosphoglycerate <=> NADH + H+ + 3-Phosphonooxypyruvate  (cytosol_0)
   Genes: kb|g.24952.CDS.2065 or kb|g.24952.CDS.3591

14. dihydrolipoylprotein:NAD+ oxidoreductase, EC 1.8.1.4
   NAD + Dihydrolipolprotein <=> NADH + H+ + Lipoylprotein  (cytosol_0)
   Genes: ((kb|g.24952.CDS.3647)) or ((kb|g.24952.CDS.1756) and (kb|g.24952.CDS.1173)) or ((kb|g.24952.CDS.1756))

15. glycine lipoylprotein oxidoreductase decarboxylating and acceptor aminomethylating, EC 1.4.4.2
   Glycine + H+ + Lipoylprotein => CO2 + S-Aminomethyldihydrolipoylprotein  (cytosol_0)
   Genes: kb|g.24952.CDS.1173

16. S aminomethyldihydrolipoylprotein 6S tetrahydrofolate aminomethyltransferase ammonia forming, EC 2.1.2.10
   Tetrahydrofolate + S-Aminomethyldihydrolipoylprotein => NH3 + 5-10-Methylenetetrahydrofolate + Dihydrolipolprotein  (cytosol_0)
   Genes: ((kb|g.24952.CDS.2806) and (kb|g.24952.CDS.1756)) or ((kb|g.24952.CDS.3179))

17. 5,10-Methylenetetrahydrofolate:glycine hydroxymethyltransferase, EC 2.1.2.1
   H2O + Glycine + 5-10-Methylenetetrahydrofolate <=> L-Serine + Tetrahydrofolate  (cytosol_0)
   Genes: kb|g.24952.CDS.1113

18. L serine hydro lyase adding 1 C indol 3 ylglycerol 3 phosphate L tryptophan and glyceraldehyde 3 phosphate forming, EC 4.2.1.20
   L-Serine + Indoleglycerol phosphate => H2O + L-Tryptophan + Glyceraldehyde3-phosphate  (cytosol_0)
   Genes: ((kb|g.24952.CDS.2780) and (kb|g.24952.CDS.2770)) or ((kb|g.24952.CDS.4252))

Subsystem: Glycine, serine and threonine metabolism